One subsystem of KBase model GCF_000014465.1, a genome-scale metabolic model of Levilactobacillus brevis ATCC 367: 7 reactions and 2 genes.
The model file names no subsystems; reactions are grouped by the subsystem or pathway that their identifiers have in BiGG, VMH, KEGG or MetaCyc, so a group may be only a fragment of its pathway.

- NAD + 2-methyl-3-hydroxy-butyryl-CoA <-> NADH + H+ + 2-Methylacetoacetyl-CoA in the cytosol. (2S,3S)-3-hydroxy-2-methylbutanoyl-CoA:NAD+ oxidoreductase (EC 1.1.1.178, 1.1.1.35), encoded by LVIS_RS14440.
- Acetyl-CoA + Propionyl-CoA <-> CoA + 2-Methylacetoacetyl-CoA in the cytosol. acetyl-CoA:propanoyl-CoA 2-C-acetyltransferase (EC 2.3.1.16, 2.3.1.9), encoded by LVIS_RS22365.
- HMG-CoA -> H2O + 3-Methylglutaconyl-CoA in the cytosol. (S)-3-Hydroxy-3-methylglutaryl-CoA hydro-lyase (trans-3-methylglutaconyl-CoA-forming) (EC 4.2.1.18), no gene assigned.
- ADP + Phosphate + H+ + 3-Methylglutaconyl-CoA -> ATP + H2CO3 + Dimethylacryloyl-CoA in the cytosol. 3-Methylcrotonoyl-CoA:carbon-dioxide ligase (ADP-forming) (EC 6.4.1.4), no gene assigned.
- 2-methyl-3-hydroxy-butyryl-CoA -> H2O + Tiglyl-CoA in the cytosol. (2S,3S)-3-Hydroxy-2-methylbutanoyl-CoA hydro-liase (EC 4.2.1.17), no gene assigned.
- NADH + NH3 + H+ + 3-Methyl-2-oxobutanoate -> H2O + NAD + L-Valine in the cytosol. L-Valine:NAD+ oxidoreductase(deaminating) (EC 1.4.1.-, 1.4.1.23, 1.4.1.9), no gene assigned.
- NADH + NH3 + H+ + 4MOP -> H2O + NAD + L-Leucine in the cytosol. L-leucine:NAD+ oxidoreductase(deaminating) (EC 1.4.1.9), no gene assigned.

Genes: LVIS_RS14440, LVIS_RS22365

Subsystem: Valine, leucine and isoleucine degradation